D-Glutamine and D-glutamate metabolism in Aciduliprofundum boonei (strain DSM 19572 / T469)
Subsystem of Path2Models BMID000000141963, a genome-scale metabolic model of Aciduliprofundum boonei (strain DSM 19572 / T469). It holds 3 reactions and 9 genes.
The model assigns no subsystems; reactions are grouped by the KEGG pathway of their KEGG reaction, so a group may be only a fragment of its pathway. Arrows are two-way because the pipeline did not curate directions.

reaction | equation | compartment | EC | gene rule | PMID
L-Glutamine amidohydrolase | H2O + L-glutamine zwitterion <=> NH4(+) + L-glutamate | intracellular | 1.4.1.13, 1.4.7.1, 3.5.1.2, 3.5.1.38, 4.3.3.6, 6.3.5.4, 6.3.5.5 | ABOO_RS07180 or ABOO_RS07245 or MetaCyc_GJNL_87_MONOMER or MetaCyc_GJNL_752_MONOMER | -
L-Glutamate:NADP+ oxidoreductase (deaminating) | H2O + NADP(+) + L-glutamate <=> H(+) + NH4(+) + 2-oxoglutarate + NADPH | intracellular | 1.4.1.13, 1.4.1.2, 1.4.1.3, 1.4.1.4 | gdhA or gltA or ABOO_RS02150 or ABOO_RS02940 or MetaCyc_GJNL_87_MONOMER or MetaCyc_GJNL_1260_MONOMER | -
L-glutamate:NAD+ oxidoreductase (deaminating) | H2O + NAD(+) + L-glutamate <=> H(+) + NADH(2-) + NH4(+) + 2-oxoglutarate | intracellular | 1.4.1.2, 1.4.1.3, 1.4.1.4 | gdhA or gltA or ABOO_RS02150 or ABOO_RS02940 | -

Genes: gdhA, gltA, ABOO_RS02150, ABOO_RS02940, MetaCyc_GJNL_87_MONOMER, MetaCyc_GJNL_1260_MONOMER, ABOO_RS07180, ABOO_RS07245, MetaCyc_GJNL_752_MONOMER